One subsystem of Path2Models BMID000000141378, a genome-scale metabolic model of Finegoldia magna (strain ATCC 29328): 11 reactions and 9 genes.
The model assigns no subsystems; reactions are grouped by the KEGG pathway of their KEGG reaction, so a group may be only a fragment of its pathway. Arrows are two-way because the pipeline did not curate directions.

1. L-Glutamate:ammonia ligase (ADP-forming), EC 6.3.1.2
   H(+) + L-glutamine zwitterion + ADP + phosphate <=> NH4(+) + ATP + L-glutamate  (intracellular)
   Genes: FMG_0992 or MetaCyc_GJ6M_1043_MONOMER
   KEGG R00253

2. L-glutamate:NAD+ oxidoreductase (deaminating), EC 1.4.1.2, 1.4.1.3, 1.4.1.4
   H2O + NAD(+) + L-glutamate <=> H(+) + NADH(2-) + NH4(+) + 2-oxoglutarate  (intracellular)
   Genes: FMG_0889 or FMG_0750 or MetaCyc_GJ6M_940_MONOMER
   KEGG R00243

3. L-glutamate:NAD+ oxidoreductase (transaminating), EC 1.4.1.14
   H(+) + NADH(2-) + 2-oxoglutarate + L-glutamine zwitterion <=> NAD(+) + 2 L-glutamate  (intracellular)
   Genes: FMG_0750 or FMG_0889
   KEGG R00093

4. L-Glutamate:NADP+ oxidoreductase (transaminating), EC 1.4.1.13
   H(+) + 2-oxoglutarate + L-glutamine zwitterion + NADPH <=> NADP(+) + 2 L-glutamate  (intracellular)
   Genes: FMG_0750 or FMG_0889
   KEGG R00114

5. L-Glutamate:NADP+ oxidoreductase (deaminating), EC 1.4.1.13, 1.4.1.2, 1.4.1.3, 1.4.1.4
   H2O + NADP(+) + L-glutamate <=> H(+) + NH4(+) + 2-oxoglutarate + NADPH  (intracellular)
   Genes: FMG_0750 or FMG_0889
   KEGG R00248

6. Carbon-dioxide:ammonia ligase (ADP-forming,carbamate-phosphorylating), EC 6.3.4.16
   3 H(+) + carbamoyl phosphate(2-) + 2 ADP + phosphate <=> CO(2) + NH4(+) + H2O + 2 ATP  (intracellular)
   Genes: FMG_1016
   KEGG R00149

7. carbonate hydro-lyase (carbon-dioxide-forming), EC 1.6.5.4, 4.2.1.1
   H(+) + bicarbonate <=> CO(2) + H2O  (intracellular)
   KEGG R00132, R10092

8. ammonia:NAD+ oxidoreductase, EC 1.7.1.10, 1.7.99.1
   2 H(+) + NADH(2-) + hydroxylamine <=> NH4(+) + H2O + NAD(+)  (intracellular)
   Genes: MetaCyc_GJ6M_429_MONOMER
   KEGG R00143

9. nitrous-oxide:NADP+ oxidoreductase, EC 1.7.1.14, 1.7.2.5
   H2O + NADP(+) + dinitrogen oxide <=> H(+) + 2 nitric oxide + NADPH  (intracellular)
   Genes: MetaCyc_GJ6M_1231_MONOMER
   KEGG R09446

10. ATP:carbamate phosphotransferase, EC 2.7.2.2, 6.3.4.16
   ATP + carbamate <=> carbamoyl phosphate(2-) + ADP  (intracellular)
   Genes: FMG_1016
   KEGG R01395

11. nitrite:acceptor oxidoreductase, EC 1.7.99.4
   nitrite + H2O + an oxidized electron acceptor <=> nitrate + AH2  (intracellular)
   Genes: MetaCyc_GJ6M_1206_MONOMER
   KEGG R00798

Subsystem: Nitrogen metabolism